SRR9206111.asm1 (Gibbons-Lab/2021_microbiome_course_data): Fatty Acid Degradation
Organism: an organism or community that the file does not name
6 reactions and 11 genes.
The model file names no subsystems; reactions are grouped by the subsystem or pathway that their identifiers have in BiGG, VMH, KEGG or MetaCyc, so a group may be only a fragment of its pathway.

- Crotonoyl-CoA + H+ + NADH => Butanoyl-CoA + NAD+ in the cytosol. Acyl-CoA dehydrogenase (butanoyl-CoA) (EC 1.3.1.44, 1.3.1.9, 1.3.99.2), encoded by k141_60_29. KEGG R01171; MetaNetX MNXR95305.
- H+ + Trans-Hex-2-enoyl-CoA + NADH <=> Hexanoyl-CoA (n-C6:0CoA) + NAD+ in the cytosol. Acyl-CoA dehydrogenase (hexanoyl-CoA) (EC 1.3.1.44), encoded by k141_60_29. MetaNetX MNXR95308.
- NAD+ + Octanoyl-CoA (n-C8:0CoA) <=> H+ + NADH + Trans-Oct-2-enoyl-CoA in the cytosol. Acyl-CoA dehydrogenase (octanoyl-CoA) (EC 1.3.99.3), encoded by k141_60_29. MetaNetX MNXR95310.
- ATP + CoA + Tetradecanoate (n-C14:0) => AMP + Diphosphate + Tetradecanoyl-CoA (n-C14:0CoA) in the cytosol. Fatty acid  CoA ligase  tetradecanoate, encoded by k141_1323_201 or k141_254_70 or k141_612_12 or k141_61_212 or k141_62_21 or k141_722_120 or k141_840_21 or k141_907_1 or k141_923_11. MetaNetX MNXR99145.
- NAD+ + Tetradecanoyl-CoA (n-C14:0CoA) <=> H+ + NADH + Trans-Tetradec-2-enoyl-CoA in the cytosol. Acyl-CoA dehydrogenase (tetradecanoyl-CoA) (EC 1.3.99.3), encoded by k141_60_29. MetaNetX MNXR95315.
- (S)-3-Hydroxybutanoyl-CoA + 4 H+ => Crotonyl-CoA + H2O in the cytosol. HBCH, encoded by k141_1172_86.